1_base (AuReMe/MeneVal), a genome-scale metabolic model of an organism or community that the file does not name: subsystems with one or two reactions (part 6 of 6)

(Z)-phenylmethanethial S-oxide biosynthesis
1. 2-Aminoacrylate aminohydrolase
   H2O + 2-aminoprop-2-enoate -> pyruvate + ammonium  (cytosol)

ethiin metabolism
1. 2-Aminoacrylate aminohydrolase
   H2O + 2-aminoprop-2-enoate -> pyruvate + ammonium  (cytosol)

alliin metabolism
1. 2-Aminoacrylate aminohydrolase
   H2O + 2-aminoprop-2-enoate -> pyruvate + ammonium  (cytosol)

propanethial S-oxide biosynthesis
1. 2-Aminoacrylate aminohydrolase
   H2O + 2-aminoprop-2-enoate -> pyruvate + ammonium  (cytosol)

methiin metabolism
1. 2-Aminoacrylate aminohydrolase
   H2O + 2-aminoprop-2-enoate -> pyruvate + ammonium  (cytosol)

isopropylamine degradation
1. Ferredoxin-type protein napF
   γ-glutamyl-isopropylamide + dioxygen + NAD(P)H + H+ -> N-(γ-L-glutamyl)-L-alaninol + H2O + NAD(P)+  (cytosol)
   Genes: (c3326) or (c0054) or (c2747) or (c2744) or (c3086) or (c2778) or (c2743)

PWY-8120
1. 3-hydroxypropionate dehydrogenase (NADP+)
   3-oxopropanoate + NADPH + H+ -> 3-hydroxypropanoate + NADP+  (cytosol)
   Genes: c1145

itaconate degradation
1. Itaconate:CoA ligase (IDP-forming)
   itaconate + GTP + coenzyme A -> GDP + phosphate + itaconyl-CoA  (cytosol)
   Genes: c0806

octaprenyl diphosphate biosynthesis
1. Octaprenyl-diphosphate synthase
   (2E,6E)-farnesyl diphosphate + 5 isopentenyl diphosphate -> 5 diphosphate + all-trans-octaprenyl diphosphate  (cytosol)
   Genes: c3945

di-trans,poly-cis-undecaprenyl phosphate biosynthesis
1. Undecaprenyl pyrophosphate synthetase
   (2E,6E)-farnesyl diphosphate + 8 isopentenyl diphosphate -> di-trans,octa-cis-undecaprenyl diphosphate + 8 diphosphate  (cytosol)
   Genes: c0211
2. Undecaprenyl-diphosphate phosphohydrolase
   di-trans,octa-cis-undecaprenyl diphosphate + H2O -> H+ + di-trans,octa-cis-undecaprenyl phosphate + phosphate  (cytosol)
   Genes: (c4057) or (c3807) or (c0926) or (c2711) or (c2036)

ubiquinol-6 biosynthesis from 4-hydroxybenzoate (eukaryotic)
1. rxn03894
   all-trans-hexaprenyl diphosphate + 4-Hydroxybenzoate -> diphosphate + 4-hydroxy-3-hexaprenylbenzoate  (cytosol)
   Genes: c5010
2. 3-demethylubiquinol-6 3-O-methyltransferase
   S-adenosyl-L-methionine + 3-demethylubiquinol-6 -> ubiquinol-6 + H+ + S-adenosyl-L-homocysteine  (cytosol)
   Genes: c2774

menaquinol-7 biosynthesis
1. Ubiquinone/menaquinone biosynthesis methyltransferase ubiE
   S-adenosyl-L-methionine + demethylmenaquinol-7 -> menaquinol-7 + S-adenosyl-L-homocysteine + H+  (cytosol)
   Genes: c4782

menaquinol-6 biosynthesis
1. Ubiquinone/menaquinone biosynthesis methyltransferase ubiE
   S-adenosyl-L-methionine + demethylmenaquinol-6 -> menaquinol-6 + S-adenosyl-L-homocysteine + H+  (cytosol)
   Genes: c4782

ubiquinol-7 biosynthesis (eukaryotic)
1. RXN-9222
   all-trans-heptaprenyl diphosphate + 4-Hydroxybenzoate -> 4-hydroxy-3-heptaprenylbenzoate + diphosphate  (cytosol)
   Genes: c5010
2. 3-demethylubiquinone-7 3-O-methyltransferase
   S-adenosyl-L-methionine + 3-demethylubiquinol-7 -> H+ + ubiquinol-7 + S-adenosyl-L-homocysteine  (cytosol)
   Genes: c2774

ubiquinol-10 biosynthesis (eukaryotic)
1. 4-hydroxybenzoate decaprenyltransferase
   all-trans-decaprenyl diphosphate + 4-Hydroxybenzoate -> 4-hydroxy-3-decaprenylbenzoate + diphosphate  (cytosol)
   Genes: c5010
2. 3-demethylubiquinone-9 3-methyltransferase
   S-adenosyl-L-methionine + 3-demethylubiquinol-10 -> H+ + ubiquinol-10 + S-adenosyl-L-homocysteine  (cytosol)
   Genes: c2774

dibenzothiophene desulfurization
1. FMN reductase
   FMN + NADH + 2 H+ -> FMNH2 + NAD+  (cytosol)
   Genes: (c4791) or (c1144) or (c1080) or (c1894)

stearate biosynthesis I (animals and fungi)
1. Long-chain-fatty-acid--CoA ligase
   palmitate + coenzyme A + ATP -> diphosphate + AMP + palmitoyl-CoA  (cytosol)
   Genes: (c2209) or (c3109)

sphingosine and sphingosine-1-phosphate metabolism
1. Long-chain-fatty-acid--CoA ligase
   palmitate + coenzyme A + ATP -> diphosphate + AMP + palmitoyl-CoA  (cytosol)
   Genes: (c2209) or (c3109)

ceramide and sphingolipid recycling and degradation (yeast)
1. Long-chain-fatty-acid--CoA ligase
   palmitate + coenzyme A + ATP -> diphosphate + AMP + palmitoyl-CoA  (cytosol)
   Genes: (c2209) or (c3109)

oleate biosynthesis I (plants)
1. Long-chain-fatty-acid--CoA ligase
   oleate + coenzyme A + ATP -> AMP + diphosphate + oleoyl-CoA  (cytosol)
   Genes: (c2209) or (c3109)

linoleate biosynthesis II (animals)
1. Long-chain-fatty-acid--CoA ligase
   oleate + coenzyme A + ATP -> AMP + diphosphate + oleoyl-CoA  (cytosol)
   Genes: (c2209) or (c3109)

dimethylsulfoniopropanoate biosynthesis I (Wollastonia)
1. Putative betaine aldehyde dehydrogenase
   H2O + NAD+ + dimethyl(3-oxopropyl)sulfanium -> dimethylsulfoniopropanoate + NADH + 2 H+  (cytosol)
   Genes: (c0432) or (c1869)

dimethylsulfoniopropanoate biosynthesis II (Spartina)
1. Putative betaine aldehyde dehydrogenase
   H2O + NAD+ + dimethyl(3-oxopropyl)sulfanium -> dimethylsulfoniopropanoate + NADH + 2 H+  (cytosol)
   Genes: (c0432) or (c1869)

bile acid biosynthesis, neutral pathway
1. 3alpha,7alpha,12alpha-trihydroxy-5beta-cholestan-26-oyl-CoA25-epimerase
   (25S)-3α,7α,12α-trihydroxy-5β-cholestanoyl-CoA <-> (25R)-3α,7α,12α-trihydroxy-5β-cholestanoyl-CoA  (cytosol)
   Genes: c2907
2. 3alpha,7alpha-dihydroxy-5beta-cholestanoyl-CoA 25-epimerase
   (25S)-3α,7α-dihydroxy-5β-cholestanoyl-CoA <-> (25R)-3α,7α-dihydroxy-5β-cholestanoyl-CoA  (cytosol)
   Genes: c2907

arsenate detoxification III
1. Arsenate reductase
   arsenate + glutathione + a glutaredoxin dithiol + 2 H+ -> arsenous acid + a [glutaredoxin]-glutathione disulfide + H2O  (cytosol)
   Genes: (c4301) or (c3012) or (c4433)

arsenic detoxification (plants)
1. Arsenate reductase
   arsenate + glutathione + a glutaredoxin dithiol + 2 H+ -> arsenous acid + a [glutaredoxin]-glutathione disulfide + H2O  (cytosol)
   Genes: (c4301) or (c3012) or (c4433)

3,5-dichlorocatechol degradation
1. Putative carboxymethylenebutenolidase
   2-chloro-cis-dienelactone + H2O -> H+ + 2-chloromaleylacetate  (cytosol)
   Genes: (c3736) or (c4771)

3-chlorocatechol degradation I (ortho)
1. Putative carboxymethylenebutenolidase
   trans-dienelactone + H2O -> H+ + 2-maleylacetate  (cytosol)
   Genes: (c4771) or (c3736)

4,5-dichlorocatechol degradation
1. Putative carboxymethylenebutenolidase
   5-chloro-trans-dienelactone + H2O -> 5-chloromaleylacetate + H+  (cytosol)
   Genes: (c4771) or (c3736)

3,4,6-trichlorocatechol degradation
1. Putative carboxymethylenebutenolidase
   2,5-dichloro-trans-dienelactone + H2O -> 2,5-dichloromaleylacetate + H+  (cytosol)
   Genes: (c4771) or (c3736)

spermine and spermidine degradation I
1. Spermidine N(1)-acetyltransferase
   acetyl-CoA + spermine -> N1-acetylspermine + coenzyme A + H+  (cytosol)
   Genes: c1974
2. Spermidine N(1)-acetyltransferase
   acetyl-CoA + spermidine -> N1-acetylspermidine + H+ + coenzyme A  (cytosol)
   Genes: c1974

CMP-N-acetylneuraminate biosynthesis II (bacteria)
1. CTP:N-acylneuraminate cytidylyltransferase
   CTP + N-acetyl-β-neuraminate -> CMP-N-acetyl-β-neuraminate + diphosphate  (cytosol)
   Genes: c3689

queuosine biosynthesis III (queuosine salvage)
1. Queuine tRNA-ribosyltransferase
   a guanine34 in tRNA + preQ1 -> a 7-aminomethyl-7-deazaguanosine34 in tRNA + guanine  (cytosol)
   Genes: c0516
2. S-adenosylmethionine:tRNA ribosyltransferase-isomerase
   a 7-aminomethyl-7-deazaguanosine34 in tRNA + S-adenosyl-L-methionine -> L-methionine + an epoxyqueuosine34 in tRNA + adenine + H+  (cytosol)
   Genes: c0515

DIBOA-glucoside biosynthesis
1. Tryptophan synthase
   (1S,2R)-1-C-(indol-3-yl)glycerol 3-phosphate <-> indole + D-glyceraldehyde 3-phosphate  (cytosol)
   Genes: (c1725) or (c1726)

guanylyl molybdenum cofactor biosynthesis
1. Molybdopterin-guanine dinucleotide biosynthesis protein B
   MoO2-molybdopterin cofactor + GTP + H+ -> guanylyl molybdenum cofactor + diphosphate  (cytosol)
   Genes: (c4801) or (c4800)

taurine degradation IV
1. Alpha-ketoglutarate-dependent taurine dioxygenase
   taurine + 2-oxoglutarate + dioxygen -> H+ + sulfite + 2-aminoacetaldehyde + succinate + CO2  (cytosol)
   Genes: c0476

tRNA-uridine 2-thiolation (yeast mitochondria)
1. Cysteine desulfurase
   L-cysteine + an [L-cysteine desulfurase]-L-cysteine -> L-alanine + an [L-cysteine desulfurase]-S-sulfanyl-L-cysteine  (cytosol)
   Genes: (c3381) or (c3056) or (c2075)

tRNA-uridine 2-thiolation (thermophilic bacteria)
1. Cysteine desulfurase
   L-cysteine + an [L-cysteine desulfurase]-L-cysteine -> L-alanine + an [L-cysteine desulfurase]-S-sulfanyl-L-cysteine  (cytosol)
   Genes: (c3381) or (c3056) or (c2075)

tRNA-uridine 2-thiolation (cytoplasmic)
1. Cysteine desulfurase
   L-cysteine + an [L-cysteine desulfurase]-L-cysteine -> L-alanine + an [L-cysteine desulfurase]-S-sulfanyl-L-cysteine  (cytosol)
   Genes: (c3381) or (c3056) or (c2075)

tRNA-uridine 2-thiolation (mammalian mitochondria)
1. Cysteine desulfurase
   L-cysteine + an [L-cysteine desulfurase]-L-cysteine -> L-alanine + an [L-cysteine desulfurase]-S-sulfanyl-L-cysteine  (cytosol)
   Genes: (c3381) or (c3056) or (c2075)

L-alanine biosynthesis III
1. Cysteine desulfurase
   L-cysteine + an [L-cysteine desulfurase]-L-cysteine -> L-alanine + an [L-cysteine desulfurase]-S-sulfanyl-L-cysteine  (cytosol)
   Genes: (c3381) or (c3056) or (c2075)

methanol oxidation to carbon dioxide
1. Formate hydrogenlyase
   formate + an oxidized hydrogenase 3 -> CO2 + a reduced hydrogenase 3  (cytosol)
   Genes: (c3280) or (c3281) or (c3279) or (c3284) or (c3283) or (c3282)

nitrate reduction VIII (dissimilatory)
1. Respiratory nitrate reductase 2
   nitrate [cytosol] + 2 H+ [cytosol] + a menaquinol [cytosol] -> a menaquinone [cytosol] + nitrite [cytosol] + H2O [cytosol] + 2 H+ [extracellular]
   Genes: (c1898) or (c1897) or (c1899) or (c2745) or (c1688) or (c1685) or (c1687) or (c1686) or (c1900) or (c2744) or (c2746) or (c2743) or (c2741) or (c2739)

hydrogen oxidation I (aerobic)
1. Probable Ni/Fe-hydrogenase 1 B-type cytochrome subunit
   H2 + an oxidized unknown electron carrier <-> a reduced unknown two electron carrier  (cytosol)
   Genes: (c2064) or (c3734) or (c1323) or (c1844) or (c3731) or (c1113) or (c3727) or (c1114) or (c3729) or (c1115)

GDP-D-glycero-alpha-D-manno-heptose biosynthesis
1. Phosphoheptose isomerase
   D-sedoheptulose 7-phosphate -> D-glycero-D-manno-heptose 7-phosphate  (cytosol)
   Genes: c0372

candicidin biosynthesis
1. Acetyl-coenzyme A carboxylase carboxyl transferase subunit beta
   acetyl-CoA + a [carboxyl-carrier protein dimer]-N6-carboxybiotinyl-L-lysine -> malonyl-CoA + a [biotin carboxyl-carrier-protein dimer]-N6-biotinyl-L-lysine  (cytosol)
   Genes: (c2861) or (c2864) or (c0223) or (c4012)

lipoate biosynthesis and incorporation II
1. Lipoate-protein ligase A
   ATP + a [lipoyl-carrier protein]-L-lysine + octanoate -> a [lipoyl-carrier protein] N6-octanoyl-L-lysine + AMP + diphosphate + H+  (cytosol)
   Genes: c5471
2. Lipoic acid synthetase
   2 S-adenosyl-L-methionine + an [Fe-S] cluster scaffold protein carrying a [4Fe-4S]+2 cluster + 6 H+ + a [lipoyl-carrier protein] N6-octanoyl-L-lysine + 2 a reduced ferredoxin [iron-sulfur] cluster -> an [Fe-S] cluster scaffold protein + 2 S2- + 4 Fe2+ + 2 an oxidized ferredoxin [iron-sulfur] cluster + a [lipoyl-carrier protein]-N6-[(R)-dihydrolipoyl]-L-lysine + 2 5'-deoxyadenosine + 2 L-methionine  (cytosol)
   Genes: c0718

cyanate degradation
1. cyanase
   carbamate + 2 H+ -> CO2 + ammonium  (cytosol)
2. Carbonic acid hydro-lyase
   hydrogencarbonate + H+ <-> CO2 + H2O  (cytosol)
   Genes: (c0044) or (c0155) or (c1664)

hydrogen to trimethylamine N-oxide electron transfer
1. hydrogen:menaquinone oxidoreductase
   a menaquinone [cytosol] + 2 H+ [cytosol] + H2 [extracellular] <-> a menaquinol [cytosol] + 2 H+ [extracellular]
   Genes: (c1115) or (c3732) or (c3733) or (c3731) or (c3734) or (c2064) or (c1323) or (c1844) or (c1114) or (c1113) or (c3727) or (c3729)
2. Trimethylamine-N-oxide reductase (menaquinone)
   trimethylamine N-oxide [extracellular] + H+ [extracellular] + a menaquinol [cytosol] -> H2O [extracellular] + trimethylamine [extracellular] + a menaquinone [cytosol]
   Genes: (c1132) or (c1133)

glycerol-3-phosphate to cytochrome bo oxidase electron transfer
1. sn-glycerol 3-phosphate:ubiquinone oxidoreductase
   a ubiquinone + sn-glycerol 3-phosphate -> an ubiquinol + glycerone phosphate  (cytosol)
   Genes: (c2782) or (c2783) or (c4203) or (c2784)
2. Cytochrome O ubiquinol oxidase protein cyoD
   dioxygen [cytosol] + 5 H+ [cytosol] + 2 an ubiquinol [cytosol] -> 2 H2O [cytosol] + 2 a ubiquinone [cytosol] + 5 H+ [extracellular]
   Genes: (c0542) or (c0541) or (c0543) or (c0540) or (c0539)

NADH to trimethylamine N-oxide electron transfer
1. Trimethylamine-N-oxide reductase (menaquinone)
   trimethylamine N-oxide [extracellular] + H+ [extracellular] + a menaquinol [cytosol] -> H2O [extracellular] + trimethylamine [extracellular] + a menaquinone [cytosol]
   Genes: (c1132) or (c1133)

NADH to cytochrome bd oxidase electron transfer II
1. Ubiquinol oxidase polypeptide I
   2 an ubiquinol [cytosol] + dioxygen [cytosol] + 4 H+ [cytosol] -> 2 a ubiquinone [cytosol] + 4 H+ [extracellular] + 2 H2O [cytosol]
   Genes: (c1120) or (c0812) or (c3987) or (c1119) or (c0811) or (c0542)
2. NADH dehydrogenase (ubiquinone-8 )
   a ubiquinone + NADH + H+ -> an ubiquinol + NAD+  (cytosol)
   Genes: (c2827) or (c2826) or (c2823) or (c2824) or (c2818) or (c2828) or (c2817) or (c2820) or (c2829) or (c2822) or (c2825) or (c2819) or (c2821)

succinate to cytochrome bd oxidase electron transfer
1. Ubiquinol oxidase polypeptide I
   2 an ubiquinol [cytosol] + dioxygen [cytosol] + 4 H+ [cytosol] -> 2 a ubiquinone [cytosol] + 4 H+ [extracellular] + 2 H2O [cytosol]
   Genes: (c1120) or (c0812) or (c3987) or (c1119) or (c0811) or (c0542)
2. Succinate dehydrogenase flavoprotein subunit
   a ubiquinone + succinate -> an ubiquinol + fumarate  (cytosol)
   Genes: (c5241) or (c5242) or (c0802) or (c0801) or (c0798) or (c0131) or (c5239) or (c0800) or (c5240)

proline to cytochrome bo oxidase electron transfer
1. Cytochrome O ubiquinol oxidase protein cyoD
   dioxygen [cytosol] + 5 H+ [cytosol] + 2 an ubiquinol [cytosol] -> 2 H2O [cytosol] + 2 a ubiquinone [cytosol] + 5 H+ [extracellular]
   Genes: (c0542) or (c0541) or (c0543) or (c0540) or (c0539)
2. RXN0-7008
   a ubiquinone + L-proline -> H+ + (S)-1-pyrroline-5-carboxylate + an ubiquinol  (cytosol)
   Genes: c1151

succinate to cytochrome bo oxidase electron transfer
1. Cytochrome O ubiquinol oxidase protein cyoD
   dioxygen [cytosol] + 5 H+ [cytosol] + 2 an ubiquinol [cytosol] -> 2 H2O [cytosol] + 2 a ubiquinone [cytosol] + 5 H+ [extracellular]
   Genes: (c0542) or (c0541) or (c0543) or (c0540) or (c0539)
2. Succinate dehydrogenase flavoprotein subunit
   a ubiquinone + succinate -> an ubiquinol + fumarate  (cytosol)
   Genes: (c5241) or (c5242) or (c0802) or (c0801) or (c0798) or (c0131) or (c5239) or (c0800) or (c5240)

NADH to cytochrome bo oxidase electron transfer II
1. Cytochrome O ubiquinol oxidase protein cyoD
   dioxygen [cytosol] + 5 H+ [cytosol] + 2 an ubiquinol [cytosol] -> 2 H2O [cytosol] + 2 a ubiquinone [cytosol] + 5 H+ [extracellular]
   Genes: (c0542) or (c0541) or (c0543) or (c0540) or (c0539)
2. NADH dehydrogenase (ubiquinone-8 )
   a ubiquinone + NADH + H+ -> an ubiquinol + NAD+  (cytosol)
   Genes: (c2827) or (c2826) or (c2823) or (c2824) or (c2818) or (c2828) or (c2817) or (c2820) or (c2829) or (c2822) or (c2825) or (c2819) or (c2821)

D-lactate to cytochrome bo oxidase electron transfer
1. Cytochrome O ubiquinol oxidase protein cyoD
   dioxygen [cytosol] + 5 H+ [cytosol] + 2 an ubiquinol [cytosol] -> 2 H2O [cytosol] + 2 a ubiquinone [cytosol] + 5 H+ [extracellular]
   Genes: (c0542) or (c0541) or (c0543) or (c0540) or (c0539)

nitrate reduction VIIIb (dissimilatory)
1. NADH dehydrogenase (ubiquinone-8 )
   a ubiquinone + NADH + H+ -> an ubiquinol + NAD+  (cytosol)
   Genes: (c2827) or (c2826) or (c2823) or (c2824) or (c2818) or (c2828) or (c2817) or (c2820) or (c2829) or (c2822) or (c2825) or (c2819) or (c2821)
2. Respiratory nitrate reductase 2
   an ubiquinol [cytosol] + 2 H+ [cytosol] + nitrate [cytosol] -> a ubiquinone [cytosol] + 2 H+ [extracellular] + nitrite [cytosol] + H2O [cytosol]
   Genes: (c1897) or (c1899) or (c1685) or (c1900) or (c2745) or (c1898) or (c2744) or (c2746) or (c1686) or (c1688) or (c1687) or (c2743) or (c2741) or (c2739)

oleate beta-oxidation (thioesterase-dependent, yeast)
1. RXN0-5391
   (2E,5Z)-tetradecenoyl-CoA <-> (3E,5Z)-tetradeca-3,5-dienoyl-CoA  (cytosol)
   Genes: (c2886) or (c4793)
2. Acyl-CoA thioesterase II
   (3E,5Z)-tetradeca-3,5-dienoyl-CoA + H2O -> H+ + coenzyme A + (3E,5Z)-tetradecadienoate  (cytosol)
   Genes: (c0571) or (c1719) or (c0815)

pseudouridine degradation
1. tRNA pseudouridine synthase B
   D-ribofuranose 5-phosphate + uracil <-> pseudouridine 5'-phosphate + H2O  (cytosol)
   Genes: (c3116) or (c1355) or (c2863) or (c2720) or (c0069) or (c3922) or (c4988) or (c1734) or (c3357) or (c3312) or (c1514)

cis-zeatin biosynthesis
1. tRNA delta(2)-isopentenylpyrophosphate transferase
   prenyl diphosphate + an adenosine37 in tRNA -> diphosphate + N6-(3-methylbut-2-en-1-yl)-adenosine37 in tRNA  (cytosol)
   Genes: c5255

alkylnitronates degradation
1. Nitrite reductase [NAD(P)H]
   nitrite + 3 NAD(P)H + 5 H+ -> ammonium + 3 NAD(P)+ + 2 H2O  (cytosol)
   Genes: (c4142) or (c4141)

5'-deoxyadenosine degradation II
1. 5'-deoxyadenosine nuclosidase
   H2O + 5'-deoxyadenosine -> 5-deoxy-D-ribose + adenine  (cytosol)
   Genes: c0195

methylphosphonate degradation II
1. ATP:methylphosphonate 5-triphosphoribosyltransferase
   methylphosphonate + ATP -> α-D-ribose-1-methylphosphonate-5-triphosphate + adenine  (cytosol)
   Genes: (c5102) or (c5107)
2. RXN0-6734
   S-adenosyl-L-methionine + a reduced unknown two electron carrier + α-D-ribose-1-methylphosphonate 5-phosphate -> 5-phospho-α-D-ribose 1,2-cyclic phosphate + methane + 5'-deoxyadenosine + H+ + L-methionine + an oxidized unknown electron carrier  (cytosol)
   Genes: (c5106) or (c5104) or (c5102) or (c5101) or (c5103) or (c5105) or (c5107)

chitobiose degradation
1. chitooligosaccharide deacetylase
   H2O + N,N'-diacetylchitobiose 6'-phosphate -> acetate + N-monoacetylchitobiose 6'-phosphate  (cytosol)
   Genes: c2132
2. 6-phospho-beta-glucosidase bglA
   N-monoacetylchitobiose 6'-phosphate + H2O -> N-acetyl-D-glucosamine 6-phosphate + D-glucosamine  (cytosol)
   Genes: (c3482) or (c2133) or (c4643) or (c1955)

prenylated FMNH2 biosynthesis
1. RXN0-7309
   prenyl diphosphate + H2O -> prenyl phosphate + phosphate + H+  (cytosol)
   Genes: c1513

caffeine degradation III (bacteria, via demethylation)
1. Xanthine dehydrogenase
   H2O + xanthine + NAD+ <-> H+ + urate + NADH  (cytosol)
   Genes: (c3444) or (c3445) or (c3446) or (c3453)
2. Possible hypoxanthine oxidase xdhD
   xanthine + H2O + dioxygen -> urate + hydrogen peroxide  (cytosol)
   Genes: c3459

theophylline degradation
1. Xanthine dehydrogenase
   H2O + xanthine + NAD+ <-> H+ + urate + NADH  (cytosol)
   Genes: (c3444) or (c3445) or (c3446) or (c3453)
2. Possible hypoxanthine oxidase xdhD
   xanthine + H2O + dioxygen -> urate + hydrogen peroxide  (cytosol)
   Genes: c3459

lipoate biosynthesis and incorporation I
1. Lipoate-protein ligase B
   an octanoyl-[acp] + a [lipoyl-carrier protein]-L-lysine -> a [lipoyl-carrier protein] N6-octanoyl-L-lysine + a soluble [acyl-carrier protein] + H+  (cytosol)
   Genes: c0720
2. Lipoic acid synthetase
   2 S-adenosyl-L-methionine + an [Fe-S] cluster scaffold protein carrying a [4Fe-4S]+2 cluster + 6 H+ + a [lipoyl-carrier protein] N6-octanoyl-L-lysine + 2 a reduced ferredoxin [iron-sulfur] cluster -> an [Fe-S] cluster scaffold protein + 2 S2- + 4 Fe2+ + 2 an oxidized ferredoxin [iron-sulfur] cluster + a [lipoyl-carrier protein]-N6-[(R)-dihydrolipoyl]-L-lysine + 2 5'-deoxyadenosine + 2 L-methionine  (cytosol)
   Genes: c0718

actinorhodin biosynthesis
1. Putative aldo/keto reductase
   a 3,5,7,9,11,13,15-hepta-oxo-hexadecanoyl-[PKS-acp] + NADPH + H+ -> NADP+ + 9-hydroxy-3,5,7,11,13,15-hexaoxohexadecanoyl-[PKS-acp]  (cytosol)
   Genes: (c0417) or (c3429) or (c2039) or (c0414) or (c3737) or (c1832) or (c0413) or (c2186) or (c0530) or (c2175)

succinate to cytochrome c oxidase via plastocyanin
1. Succinate dehydrogenase flavoprotein subunit
   succinate [extracellular] + a plastoquinone [cytosol] -> fumarate [extracellular] + a plastoquinol [cytosol]
   Genes: (c5242) or (c0802) or (c5241) or (c0801) or (c0800) or (c0131) or (c0798) or (c5239) or (c5240)
2. RXN1YI0-22
   dioxygen [extracellular] + 8 H+ [extracellular] + 4 a reduced plastocyanin [cytosol] -> 4 H+ [cytosol] + 4 an oxidized plastocyanin [cytosol] + 2 H2O [extracellular]
   Genes: (c1733) or (c5414)

succinate to plastoquinol oxidase
1. Succinate dehydrogenase flavoprotein subunit
   succinate [extracellular] + a plastoquinone [cytosol] -> fumarate [extracellular] + a plastoquinol [cytosol]
   Genes: (c5242) or (c0802) or (c5241) or (c0801) or (c0800) or (c0131) or (c0798) or (c5239) or (c5240)

ergosterol biosynthesis I
1. S-Adenosyl-L-methionine:zymosterol C-methyltransferase
   S-adenosyl-L-methionine + zymosterol -> H+ + S-adenosyl-L-homocysteine + fecosterol  (cytosol)
   Genes: c2284

leukotriene biosynthesis
1. Gamma-glutamyltranspeptidase precursor
   leukotriene-C4 + a proteinogenic amino acid -> an α-(γ-L-glutamyl)-L-amino acid + leukotriene-D4  (cytosol)
   Genes: c4236

phytol degradation
1. phytol dehydrogenase
   phytol + NAD+ -> phytenal + NADH + H+  (cytosol)
   Genes: c1911

indole-3-acetate biosynthesis IV (bacteria)
1. Putative amidase
   (indol-3-yl)acetamide + H2O -> (indol-3-yl)acetate + ammonium  (cytosol)
   Genes: (c2457) or (c5274) or (c3784) or (c0716) or (c0369) or (c3411) or (c3725) or (c1067)

indole-3-acetate biosynthesis III (bacteria)
1. Putative amidase
   (indol-3-yl)acetamide + H2O -> (indol-3-yl)acetate + ammonium  (cytosol)
   Genes: (c2457) or (c5274) or (c3784) or (c0716) or (c0369) or (c3411) or (c3725) or (c1067)

L-methionine degradation I (to L-homocysteine)
1. S-adenosylmethionine synthetase
   ATP + H2O + L-methionine -> S-adenosyl-L-methionine + phosphate + diphosphate  (cytosol)
   Genes: c4547 and c3528

ethylene biosynthesis I (plants)
1. S-adenosylmethionine synthetase
   ATP + H2O + L-methionine -> S-adenosyl-L-methionine + phosphate + diphosphate  (cytosol)
   Genes: c4547 and c3528

S-adenosyl-L-methionine biosynthesis
1. S-adenosylmethionine synthetase
   ATP + H2O + L-methionine -> S-adenosyl-L-methionine + phosphate + diphosphate  (cytosol)
   Genes: c4547 and c3528

2'-deoxymugineic acid phytosiderophore biosynthesis
1. S-adenosylmethionine synthetase
   ATP + H2O + L-methionine -> S-adenosyl-L-methionine + phosphate + diphosphate  (cytosol)
   Genes: c4547 and c3528

spermidine biosynthesis I
1. S-adenosylmethionine decarboxylase proenzyme
   S-adenosyl-L-methionine + H+ -> CO2 + S-adenosyl 3-(methylsulfanyl)propylamine  (cytosol)
   Genes: c0149
2. Spermidine synthase
   putrescine + S-adenosyl 3-(methylsulfanyl)propylamine <-> H+ + spermidine + S-methyl-5'-thioadenosine  (cytosol)
   Genes: c0150

spermine biosynthesis
1. S-adenosylmethionine decarboxylase proenzyme
   S-adenosyl-L-methionine + H+ -> CO2 + S-adenosyl 3-(methylsulfanyl)propylamine  (cytosol)
   Genes: c0149

sedoheptulose bisphosphate bypass
1. Fructose-bisphosphate aldolase class II
   D-sedoheptulose 1,7-bisphosphate <-> glycerone phosphate + D-erythrose 4-phosphate  (cytosol)
   Genes: (c3503) or (c2623) or (c4483) or (c4284)

sphingolipid biosynthesis (plants)
1. Palmitoyl-CoA:L-serine C-palmitoyltransferase (decarboxylating)
   palmitoyl-CoA + H+ + L-serine -> 3-dehydrosphinganine + coenzyme A + CO2  (cytosol)
   Genes: c3715

ceramide de novo biosynthesis
1. Palmitoyl-CoA:L-serine C-palmitoyltransferase (decarboxylating)
   palmitoyl-CoA + H+ + L-serine -> 3-dehydrosphinganine + coenzyme A + CO2  (cytosol)
   Genes: c3715

N-3-oxalyl-L-2,3-diaminopropanoate biosynthesis
1. Serine acetyltransferase
   L-serine + acetyl-CoA -> O-acetyl-L-serine + coenzyme A  (cytosol)
   Genes: c4429

D-cycloserine biosynthesis
1. Serine acetyltransferase
   L-serine + acetyl-CoA -> O-acetyl-L-serine + coenzyme A  (cytosol)
   Genes: c4429

shikimate degradation I
1. SHIKIMATE-PQQ-RXN
   a quinone + shikimate -> a quinol + 3-dehydroshikimate  (cytosol)
   Genes: c2087

D-sorbitol degradation II
1. D-glucitol-6-phosphate dehydrogenase
   NAD+ + D-sorbitol 6-phosphate <-> NADH + keto-D-fructose 6-phosphate + H+  (cytosol)
   Genes: (c3259) or (c4986)

indolmycin biosynthesis
1. L-glutamate 5-semialdehyde dehydratase (spontaneous)
   H+ + H2O + (S)-1-pyrroline-5-carboxylate <-> L-glutamate-5-semialdehyde  (cytosol)

nicotine degradation II (pyrrolidine pathway)
1. Succinate-semialdehyde dehydrogenase (NADP+)
   NADP+ + succinate semialdehyde + H2O -> 2 H+ + succinate + NADPH  (cytosol)
   Genes: c3209

sulfite oxidation III
1. Sulfate adenylyltransferase
   H+ + ATP + sulfate <-> adenosine 5'-phosphosulfate + diphosphate  (cytosol)
   Genes: (c3319) or (c3318)

assimilatory sulfate reduction III
1. Sulfate adenylyltransferase
   H+ + ATP + sulfate <-> adenosine 5'-phosphosulfate + diphosphate  (cytosol)
   Genes: (c3319) or (c3318)
2. Sulfite reductase [NADPH]
   sulfite + 3 NADPH + 5 H+ -> hydrogen sulfide + 3 H2O + 3 NADP+  (cytosol)
   Genes: (c3322) or (c3323)

assimilatory sulfate reduction II
1. Sulfate adenylyltransferase
   H+ + ATP + sulfate <-> adenosine 5'-phosphosulfate + diphosphate  (cytosol)
   Genes: (c3319) or (c3318)

lactose and galactose degradation I
1. Putative tagatose 6-phosphate kinase agaZ
   D-tagatofuranose 6-phosphate + ATP -> H+ + D-tagatofuranose 1,6-bisphosphate + ADP  (cytosol)
   Genes: (c3887) or (c2620)
2. Tagatose-bisphosphate aldolase gatY
   D-tagatofuranose 1,6-bisphosphate -> D-glyceraldehyde 3-phosphate + glycerone phosphate  (cytosol)
   Genes: (c2621 and c4018) or (c3887) or (c2620) or (c3894) or (c4018) or (c4827) or (c2621)

thiamine salvage I
1. ATP:thiamine phosphotransferase
   thiamine + ATP -> H+ + thiamine phosphate + ADP  (cytosol)
   Genes: c1379
2. Thiamine-monophosphate kinase
   thiamine phosphate + ATP -> thiamine diphosphate + ADP  (cytosol)
   Genes: c0528

thiamine diphosphate biosynthesis IV (eukaryotes)
1. Thiamine-phosphate pyrophosphorylase
   4-methyl-5-(2-phosphooxyethyl)thiazole + 4-amino-2-methyl-5-(diphosphooxymethyl)pyrimidine + H+ -> thiamine phosphate + diphosphate  (cytosol)
   Genes: c4950

acyl-CoA hydrolysis
1. Acyl-CoA thioesterase II
   a 2,3,4-saturated fatty acyl CoA + H2O -> a 2,3,4-saturated fatty acid + coenzyme A + H+  (cytosol)
   Genes: (c0571) or (c0615) or (c1719) or (c0815)

thioredoxin pathway
1. Thioredoxin reductase
   an oxidized thioredoxin + NADPH + H+ -> a reduced thioredoxin + NADP+  (cytosol)
   Genes: c1025

thiosulfate disproportionation IV (rhodanese)
1. Putative thiosulfate sulfurtransferase ynjE precursor
   thiosulfate + hydrogen cyanide -> 2 H+ + sulfite + thiocyanate  (cytosol)
   Genes: (c2158) or (c4202) or (c1779) or (c1321) or (c4436)

L-threonine degradation V
1. L-serine dehydratase 1
   L-threonine -> ammonium + 2-oxobutanoate  (cytosol)
   Genes: (c4694) or (c3875) or (c3365) or (c3870) or (c2219)

L-threonine degradation III (to methylglyoxal)
1. Threonine 3-dehydrogenase
   L-threonine + NAD+ -> L-2-amino-3-oxobutanoate + NADH + H+  (cytosol)
   Genes: c4443
2. L-2-amino-3-oxobutanoate decarboxylation (spontaneous)
   L-2-amino-3-oxobutanoate + H+ -> aminoacetone + CO2  (cytosol)

aminopropanol phosphate biosynthesis II
1. Threonine 3-dehydrogenase
   L-threonine + NAD+ -> L-2-amino-3-oxobutanoate + NADH + H+  (cytosol)
   Genes: c4443
2. L-2-amino-3-oxobutanoate decarboxylation (spontaneous)
   L-2-amino-3-oxobutanoate + H+ -> aminoacetone + CO2  (cytosol)

glycine biosynthesis IV
1. Low-specificity L-threonine aldolase
   L-threonine <-> glycine + acetaldehyde  (cytosol)
   Genes: c1003

oleandomycin activation/inactivation
1. ATP phosphohydrolase (steroid-exporting)
   ATP [cytosol] + glucosyl-oleandomycin [cytosol] + H2O [cytosol] -> ADP [cytosol] + glucosyl-oleandomycin [extracellular] + phosphate [cytosol] + H+ [cytosol]
   Genes: (c0566) or (c0565)

trehalose biosynthesis I
1. Alpha,alpha-trehalose-phosphate synthase (UDP-forming)
   UDP-α-D-glucose + D-glucopyranose 6-phosphate -> UDP + H+ + α,α-trehalose 6-phosphate  (cytosol)
   Genes: c2310
2. Trehalose-phosphatase
   α,α-trehalose 6-phosphate + H2O -> phosphate + α,α-trehalose  (cytosol)
   Genes: c2311

trehalose biosynthesis III
1. Trehalose-phosphatase
   α,α-trehalose 6-phosphate + H2O -> phosphate + α,α-trehalose  (cytosol)
   Genes: c2311

L-tryptophan degradation XIII (Stickland reaction)
1. Aspartate aminotransferase
   L-tryptophan + 2-oxoglutarate <-> (indol-3-yl)pyruvate + L-glutamate  (cytosol)
   Genes: (c5031) or (c1070) or (c2831) or (c2916) or (c1863)

indole-3-acetate biosynthesis VI (bacteria)
1. Aspartate aminotransferase
   L-tryptophan + 2-oxoglutarate <-> (indol-3-yl)pyruvate + L-glutamate  (cytosol)
   Genes: (c5031) or (c1070) or (c2831) or (c2916) or (c1863)

L-tryptophan degradation IV (via indole-3-lactate)
1. Aspartate aminotransferase
   L-tryptophan + 2-oxoglutarate <-> (indol-3-yl)pyruvate + L-glutamate  (cytosol)
   Genes: (c5031) or (c1070) or (c2831) or (c2916) or (c1863)

L-tryptophan degradation VIII (to tryptophol)
1. Aspartate aminotransferase
   L-tryptophan + 2-oxoglutarate <-> (indol-3-yl)pyruvate + L-glutamate  (cytosol)
   Genes: (c5031) or (c1070) or (c2831) or (c2916) or (c1863)

4-hydroxybenzoate biosynthesis I (eukaryotes)
1. Aspartate aminotransferase
   L-tyrosine + 2-oxoglutarate <-> 3-(4-hydroxyphenyl)pyruvate + L-glutamate  (cytosol)
   Genes: (c5031) or (c1070) or (c2831) or (c2916) or (c1863)

atromentin biosynthesis
1. Aspartate aminotransferase
   L-tyrosine + 2-oxoglutarate <-> 3-(4-hydroxyphenyl)pyruvate + L-glutamate  (cytosol)
   Genes: (c5031) or (c1070) or (c2831) or (c2916) or (c1863)

L-tyrosine degradation I
1. Aspartate aminotransferase
   L-tyrosine + 2-oxoglutarate <-> 3-(4-hydroxyphenyl)pyruvate + L-glutamate  (cytosol)
   Genes: (c5031) or (c1070) or (c2831) or (c2916) or (c1863)

L-tyrosine degradation III
1. Aspartate aminotransferase
   L-tyrosine + 2-oxoglutarate <-> 3-(4-hydroxyphenyl)pyruvate + L-glutamate  (cytosol)
   Genes: (c5031) or (c1070) or (c2831) or (c2916) or (c1863)

(S)-reticuline biosynthesis I
1. Aspartate aminotransferase
   L-tyrosine + 2-oxoglutarate <-> 3-(4-hydroxyphenyl)pyruvate + L-glutamate  (cytosol)
   Genes: (c5031) or (c1070) or (c2831) or (c2916) or (c1863)

rosmarinic acid biosynthesis I
1. Aspartate aminotransferase
   L-tyrosine + 2-oxoglutarate <-> 3-(4-hydroxyphenyl)pyruvate + L-glutamate  (cytosol)
   Genes: (c5031) or (c1070) or (c2831) or (c2916) or (c1863)

L-tyrosine degradation IV (to 4-methylphenol)
1. Aspartate aminotransferase
   L-tyrosine + 2-oxoglutarate <-> 3-(4-hydroxyphenyl)pyruvate + L-glutamate  (cytosol)
   Genes: (c5031) or (c1070) or (c2831) or (c2916) or (c1863)

L-tyrosine degradation II
1. Aspartate aminotransferase
   L-tyrosine + 2-oxoglutarate <-> 3-(4-hydroxyphenyl)pyruvate + L-glutamate  (cytosol)
   Genes: (c5031) or (c1070) or (c2831) or (c2916) or (c1863)

L-tyrosine degradation V (Stickland reaction)
1. Aspartate aminotransferase
   L-tyrosine + 2-oxoglutarate <-> 3-(4-hydroxyphenyl)pyruvate + L-glutamate  (cytosol)
   Genes: (c5031) or (c1070) or (c2831) or (c2916) or (c1863)

4-hydroxyphenylpyruvate biosynthesis
1. Aspartate aminotransferase
   L-tyrosine + 2-oxoglutarate <-> 3-(4-hydroxyphenyl)pyruvate + L-glutamate  (cytosol)
   Genes: (c5031) or (c1070) or (c2831) or (c2916) or (c1863)

UDP-alpha-D-xylose biosynthesis
1. UDP-D-glucuronate carboxy-lyase
   UDP-α-D-glucuronate + H+ -> UDP-α-D-xylose + CO2  (cytosol)
   Genes: c2797

teichuronic acid biosynthesis (B. subtilis 168)
1. UDP-N-acetyl-D-glucosamine 4-epimerase
   UDP-N-acetyl-α-D-glucosamine <-> UDP-N-acetyl-α-D-galactosamine  (cytosol)
   Genes: c2560
2. UDP-glucose 6-dehydrogenase
   UDP-α-D-glucose + 2 NAD+ + H2O -> UDP-α-D-glucuronate + 2 NADH + 3 H+  (cytosol)
   Genes: c2555

UDP-N-acetyl-D-galactosamine biosynthesis I
1. UDP-N-acetyl-D-glucosamine 4-epimerase
   UDP-N-acetyl-α-D-glucosamine <-> UDP-N-acetyl-α-D-galactosamine  (cytosol)
   Genes: c2560

UDP-N-acetyl-alpha-D-mannosaminouronate biosynthesis
1. UDP-N-acetylglucosamine 2-epimerase
   UDP-N-acetyl-α-D-glucosamine <-> UDP-N-acetyl-α-D-mannosamine  (cytosol)
   Genes: c4706
2. UDP-N-acetyl-D-mannosamine dehydrogenase
   UDP-N-acetyl-α-D-mannosamine + H2O + 2 NAD+ -> UDP-N-acetyl-α-D-mannosaminuronate + 3 H+ + 2 NADH  (cytosol)
   Genes: c4707

superpathway of UDP-glucose-derived O-antigen building blocks biosynthesis
1. UDP-glucose 4-epimerase
   UDP-α-D-glucose <-> UDP-α-D-galactose  (cytosol)
   Genes: (c0835 and c2560) or (c2560) or (c0835)

UDP-alpha-D-galactose biosynthesis
1. UDP-glucose 4-epimerase
   UDP-α-D-glucose <-> UDP-α-D-galactose  (cytosol)
   Genes: (c0835 and c2560) or (c2560) or (c0835)

mycolyl-arabinogalactan-peptidoglycan complex biosynthesis
1. UDP-glucose 4-epimerase
   UDP-α-D-glucose <-> UDP-α-D-galactose  (cytosol)
   Genes: (c0835 and c2560) or (c2560) or (c0835)

colanic acid building blocks biosynthesis
1. UDP-glucose 4-epimerase
   UDP-α-D-glucose <-> UDP-α-D-galactose  (cytosol)
   Genes: (c0835 and c2560) or (c2560) or (c0835)

UDP-alpha-D-glucuronate biosynthesis (from UDP-glucose)
1. UDP-glucose 6-dehydrogenase
   UDP-α-D-glucose + 2 NAD+ + H2O -> UDP-α-D-glucuronate + 2 NADH + 3 H+  (cytosol)
   Genes: c2555

pyrimidine nucleobases salvage I
1. Uracil phosphoribosyltransferase
   5-phospho-α-D-ribose 1-diphosphate + uracil -> UMP + diphosphate  (cytosol)
   Genes: c3015

allantoin degradation to glyoxylate II
1. Ureidoglycolate hydrolase
   2 H+ + H2O + (S)-ureidoglycolate -> 2 ammonium + CO2 + glyoxylate  (cytosol)
   Genes: c0620

allantoin degradation to glyoxylate I
1. (-)-Ureidoglycolate urea-lyase
   (S)-ureidoglycolate -> glyoxylate + urea  (cytosol)
   Genes: c0620

allantoin degradation to glyoxylate III
1. (-)-Ureidoglycolate urea-lyase
   (S)-ureidoglycolate -> glyoxylate + urea  (cytosol)
   Genes: c0620

xanthine and xanthosine salvage
1. Purine nucleoside phosphorylase
   xanthosine + phosphate -> xanthine + α-D-ribose-1-phosphate  (cytosol)
   Genes: (c5468) or (c2940)
2. Xanthine-guanine phosphoribosyltransferase
   xanthine + 5-phospho-α-D-ribose 1-diphosphate -> XMP + diphosphate  (cytosol)
   Genes: c0384

D-xylose degradation I
1. Xylose isomerase
   D-xylose <-> D-xylulose  (cytosol)
   Genes: c4385
2. Xylulose kinase
   D-xylulose + ATP -> H+ + D-xylulose 5-phosphate + ADP  (cytosol)
   Genes: (c4384) or (c4280)

D-arabitol degradation
1. Xylulose kinase
   D-xylulose + ATP -> H+ + D-xylulose 5-phosphate + ADP  (cytosol)
   Genes: (c4384) or (c4280)

xylitol degradation
1. Xylulose kinase
   D-xylulose + ATP -> H+ + D-xylulose 5-phosphate + ADP  (cytosol)
   Genes: (c4384) or (c4280)